edd-s34l368t13-arcA-1L (JBEI/edd): Murein Recycling
Organism: Escherichia coli str. K-12 substr. MG1655
38 reactions and 29 genes.

1. D-alanine-D-alanine dipeptidase, EC 3.4.17.14
   D-Alanyl-D-alanine + H2O -> 2 D-Alanine  (cytoplasm)
   Genes: ddpX [b1488]

2. murein D,D-endopeptidase (murein3px4p) (periplasm)
   H2O + two disacharide linked murein units, tripeptide crosslinked tetrapeptide (A2pm->D-ala) (middle of chain) -> two linked disacharide tetrapeptide and tripeptide murein units (uncrosslinked, middle of chain)  (periplasm)
   Genes: dacB [b3182] or mepA [b2328] or pbpG [b2134]

3. murein lytic transglycosylase (murein4p3p) (periplasm)
   two linked disacharide tetrapeptide and tripeptide murein units (uncrosslinked, middle of chain) -> N-Acetyl-D-glucosamine(anhydrous)N-Acetylmuramyl-tripeptide + N-Acetyl-D-glucosamine(anhydrous)N-Acetylmuramyl-tetrapeptide  (periplasm)
   Genes: emtA [b1193] or mltF [b2558] or mltC [b2963] or slt [b4392] or mltA [b2813] or mltB [b2701]

4. N-Acetyl-D-glucosamine(anhydrous)N-Acetylmuramyl-tripeptide amidase (periplasm)
   N-Acetyl-D-glucosamine(anhydrous)N-Acetylmuramyl-tripeptide + H2O -> L-alanine-D-glutamate-meso-2,6-diaminoheptanedioate + N-Acetyl-D-glucosamine(anhydrous)N-Acetylmuramic acid  (periplasm)
   Genes: amiA [b2435] or amiC [b2817] or amiB [b4169]

5. tripeptide (LalaDgluMdap) transport via ABC system (periplasm)
   ATP [cytoplasm] + H2O [cytoplasm] + L-alanine-D-glutamate-meso-2,6-diaminoheptanedioate [periplasm] -> L-alanine-D-glutamate-meso-2,6-diaminoheptanedioate [cytoplasm] + ADP [cytoplasm] + H+ [cytoplasm] + Phosphate [cytoplasm]
   Genes: mppA [b1329] and oppB [b1244] and oppC [b1245] and oppD [b1246] and oppF [b1247]

6. L-alanyl-gamma-D-glutamyl-meso-diaminopimelate hydrolase
   L-alanine-D-glutamate-meso-2,6-diaminoheptanedioate + H2O -> meso-2,6-Diaminoheptanedioate + L-alanine-D-glutamate  (cytoplasm)
   Genes: mpaA [b1326]

7. L-alanyl-gamma-glutamate epimerase, EC 5.1.1.20
   L-alanine-D-glutamate <-> L-alanine-L-glutamate  (cytoplasm)
   Genes: ycjG [b1325]

8. L-alanyl-gamma-L-glutamate peptidase, EC 3.4.13.18
   L-alanine-L-glutamate + H2O -> L-Alanine + L-Glutamate  (cytoplasm)
   Genes: pepD [b0237]

9. UDP-N-acetylmuramate:L-alanyl-gamma-D-glutamyl-meso-diaminopimelate ligase
   L-alanine-D-glutamate-meso-2,6-diaminoheptanedioate + ATP + UDP-N-acetylmuramate -> ADP + H+ + Phosphate + UDP-N-acetylmuramoyl-L-alanyl-D-gamma-glutamyl-meso-2,6-diaminopimelate  (cytoplasm)
   Genes: mpl [b4233]

10. GlcNAc-anhMurNAc transport in via proton symport (periplasm)
   N-Acetyl-D-glucosamine(anhydrous)N-Acetylmuramic acid [periplasm] + H+ [periplasm] -> N-Acetyl-D-glucosamine(anhydrous)N-Acetylmuramic acid [cytoplasm] + H+ [cytoplasm]
   Genes: ampG [b0433]

11. N-Acetyl-D-glucosamine(anhydrous)N-Acetylmuramyl beta -1,4-N-acetylglucosaminidase
   N-Acetyl-D-glucosamine(anhydrous)N-Acetylmuramic acid + H2O -> N-Acetyl-D-glucosamine + 1,6-anhydrous-N-Acetylmuramate  (cytoplasm)
   Genes: nagZ [b1107]

12. N-acetylglucosamine kinase, EC 2.7.1.59
   N-Acetyl-D-glucosamine + ATP -> N-Acetyl-D-glucosamine 6-phosphate + ADP + H+  (cytoplasm)
   Genes: nagK [b1119]

13. 1,6-anhydrous-N-Acetylmuramate kinase
   1,6-anhydrous-N-Acetylmuramate + ATP + H2O -> N-acetylmuramate 6-phosphate + ADP + H+  (cytoplasm)
   Genes: anmK [b1640]

14. GlcNAc-anhMurNAc tripeptide transport in via proton symport (periplasm)
   N-Acetyl-D-glucosamine(anhydrous)N-Acetylmuramyl-tripeptide [periplasm] + H+ [periplasm] -> N-Acetyl-D-glucosamine(anhydrous)N-Acetylmuramyl-tripeptide [cytoplasm] + H+ [cytoplasm]
   Genes: ampG [b0433]

15. N-Acetyl-D-glucosamine(anhydrous)N-Acetylmuramyl-tripeptide amidase
   N-Acetyl-D-glucosamine(anhydrous)N-Acetylmuramyl-tripeptide + H2O -> L-alanine-D-glutamate-meso-2,6-diaminoheptanedioate + N-Acetyl-D-glucosamine(anhydrous)N-Acetylmuramic acid  (cytoplasm)
   Genes: ampD [b0110]

16. N-Acetyl-D-glucosamine(anhydrous)N-Acetylmuramyl-tripeptide beta -1,4-N-acetylglucosaminidase
   N-Acetyl-D-glucosamine(anhydrous)N-Acetylmuramyl-tripeptide + H2O -> N-Acetyl-D-glucosamine + 1,6-anhydrous-N-Acetylmuramyl-tripeptide  (cytoplasm)
   Genes: nagZ [b1107]

17. anhydrous-N-Acetylmuramyl-tripeptide amidase
   1,6-anhydrous-N-Acetylmuramyl-tripeptide + H2O -> L-alanine-D-glutamate-meso-2,6-diaminoheptanedioate + 1,6-anhydrous-N-Acetylmuramate  (cytoplasm)
   Genes: ampD [b0110]

18. N-Acetyl-D-glucosamine(anhydrous)N-Acetylmuramyl-tetrapeptide amidase (periplasm)
   N-Acetyl-D-glucosamine(anhydrous)N-Acetylmuramyl-tetrapeptide + H2O -> L-alanine-D-glutamate-meso-2,6-diaminoheptanedioate-D-alanine + N-Acetyl-D-glucosamine(anhydrous)N-Acetylmuramic acid  (periplasm)
   Genes: amiA [b2435] or amiC [b2817] or amiB [b4169]

19. tetrapeptide L,D-carboxypeptidase (periplasm)
   L-alanine-D-glutamate-meso-2,6-diaminoheptanedioate-D-alanine + H2O -> L-alanine-D-glutamate-meso-2,6-diaminoheptanedioate + D-Alanine  (periplasm)

20. tetrapeptide (LalaDgluMdapDala) transport via ABC system (periplasm)
   ATP [cytoplasm] + H2O [cytoplasm] + L-alanine-D-glutamate-meso-2,6-diaminoheptanedioate-D-alanine [periplasm] -> L-alanine-D-glutamate-meso-2,6-diaminoheptanedioate-D-alanine [cytoplasm] + ADP [cytoplasm] + H+ [cytoplasm] + Phosphate [cytoplasm]
   Genes: oppA [b1243] and oppB [b1244] and oppC [b1245] and oppD [b1246] and oppF [b1247]

21. tetrapeptide L,D-carboxypeptidase
   L-alanine-D-glutamate-meso-2,6-diaminoheptanedioate-D-alanine + H2O -> L-alanine-D-glutamate-meso-2,6-diaminoheptanedioate + D-Alanine  (cytoplasm)
   Genes: ldcA [b1192]

22. UDP-N-acetylmuramate:L-alanyl-gamma-D-glutamyl-meso-diaminopimelate-D-alanine ligase
   L-alanine-D-glutamate-meso-2,6-diaminoheptanedioate-D-alanine + ATP + UDP-N-acetylmuramate -> ADP + H+ + Phosphate + UDP-N-acetylmuramoyl-L-alanyl-D-gamma-glutamyl-meso-2,6-diaminopimelate-D-alanine  (cytoplasm)
   Genes: mpl [b4233]

23. UDP-N-acetylmuramoyl-L-alanyl-D-gamma-glutamyl-meso-2,6-diaminopimelate-D-alanine L,D-carboxypeptidase
   H2O + UDP-N-acetylmuramoyl-L-alanyl-D-gamma-glutamyl-meso-2,6-diaminopimelate-D-alanine -> D-Alanine + UDP-N-acetylmuramoyl-L-alanyl-D-gamma-glutamyl-meso-2,6-diaminopimelate  (cytoplasm)
   Genes: ldcA [b1192]

24. N-Acetyl-D-glucosamine(anhydrous)N-Acetylmuramyl-tetrapeptide L,D-carboxypeptidase (periplasmic)
   N-Acetyl-D-glucosamine(anhydrous)N-Acetylmuramyl-tetrapeptide + H2O -> D-Alanine + N-Acetyl-D-glucosamine(anhydrous)N-Acetylmuramyl-tripeptide  (periplasm)

25. GlcNAc-anhMurNAc tetrapeptide transport in via proton symport (periplasm)
   N-Acetyl-D-glucosamine(anhydrous)N-Acetylmuramyl-tetrapeptide [periplasm] + H+ [periplasm] -> N-Acetyl-D-glucosamine(anhydrous)N-Acetylmuramyl-tetrapeptide [cytoplasm] + H+ [cytoplasm]
   Genes: ampG [b0433]

26. N-Acetyl-D-glucosamine(anhydrous)N-Acetylmuramyl-tetrapeptide amidase
   N-Acetyl-D-glucosamine(anhydrous)N-Acetylmuramyl-tetrapeptide + H2O -> L-alanine-D-glutamate-meso-2,6-diaminoheptanedioate-D-alanine + N-Acetyl-D-glucosamine(anhydrous)N-Acetylmuramic acid  (cytoplasm)
   Genes: ampD [b0110]

27. N-Acetyl-D-glucosamine(anhydrous)N-Acetylmuramyl-tetrapeptide L,D-carboxypeptidase
   N-Acetyl-D-glucosamine(anhydrous)N-Acetylmuramyl-tetrapeptide + H2O -> D-Alanine + N-Acetyl-D-glucosamine(anhydrous)N-Acetylmuramyl-tripeptide  (cytoplasm)
   Genes: ldcA [b1192]

28. N-Acetyl-D-glucosamine(anhydrous)N-Acetylmuramyl-tetrapeptide beta -1,4-N-acetylglucosaminidase
   N-Acetyl-D-glucosamine(anhydrous)N-Acetylmuramyl-tetrapeptide + H2O -> N-Acetyl-D-glucosamine + 1,6-anhydrous-N-Acetylmuramyl-tetrapeptide  (cytoplasm)
   Genes: nagZ [b1107]

29. anhydrous-N-Acetylmuramyl-tetrapeptide amidase
   1,6-anhydrous-N-Acetylmuramyl-tetrapeptide + H2O -> L-alanine-D-glutamate-meso-2,6-diaminoheptanedioate-D-alanine + 1,6-anhydrous-N-Acetylmuramate  (cytoplasm)
   Genes: ampD [b0110]

30. anhydrous-N-Acetylmuramyl-tetrapeptide L,D-carboxypeptidase
   1,6-anhydrous-N-Acetylmuramyl-tetrapeptide + H2O -> D-Alanine + 1,6-anhydrous-N-Acetylmuramyl-tripeptide  (cytoplasm)
   Genes: ldcA [b1192]

31. murein D,D-endopeptidase (murein5px4p) (periplasm)
   H2O + two disacharide linked murein units, pentapeptide crosslinked tetrapeptide (A2pm->D-ala) (middle of chain) -> two linked disacharide pentapeptide and tetrapeptide murein units (uncrosslinked, middle of chain)  (periplasm)
   Genes: dacB [b3182] or mepA [b2328] or pbpG [b2134]

32. murein D,D-endopeptidase (murein4px4px4p) (periplasm)
   H2O + three disacharide linked murein units (tetrapeptide crosslinked tetrapeptide (A2pm->D-ala) & tetrapeptide corsslinked tetrapeptide (A2pm->D-ala)) (middle of chain) -> three disacharide linked murein units (tetrapeptide crosslinked tetrapeptide (A2pm->D-ala), one uncrosslinked tetrapaptide) (middle of chain)  (periplasm)
   Genes: dacB [b3182] or mepA [b2328] or pbpG [b2134]

33. murein lytic transglycosylase (murein4px4p4p) (periplasm)
   three disacharide linked murein units (tetrapeptide crosslinked tetrapeptide (A2pm->D-ala), one uncrosslinked tetrapaptide) (middle of chain) -> N-Acetyl-D-glucosamine(anhydrous)N-Acetylmuramyl-tetrapeptide + two disacharide linked murein units, tetrapeptide corsslinked tetrapeptide (A2pm->D-ala) (middle of chain)  (periplasm)
   Genes: mltB [b2701] or emtA [b1193] or mltC [b2963] or mltF [b2558] or slt [b4392] or mltA [b2813]

34. murein D,D-endopeptidase (murein4px4p) (periplasm)
   H2O + two disacharide linked murein units, tetrapeptide corsslinked tetrapeptide (A2pm->D-ala) (middle of chain) -> two linked disacharide tetrapeptide murein units (uncrosslinked, middle of chain)  (periplasm)
   Genes: dacB [b3182] or mepA [b2328] or pbpG [b2134]

35. murein lytic transglycosylase (murein4p4p) (periplasm)
   two linked disacharide tetrapeptide murein units (uncrosslinked, middle of chain) -> 2 N-Acetyl-D-glucosamine(anhydrous)N-Acetylmuramyl-tetrapeptide  (periplasm)
   Genes: mltF [b2558] or mltC [b2963] or slt [b4392] or mltA [b2813] or mltB [b2701] or emtA [b1193]

36. murein L,D-endopeptidase (murein3px3p) (periplasm)
   H2O + two disacharide linked murein units, tripeptide crosslinked tripeptide (A2pm->A2pm) (middle of chain) -> two linked disacharide tripeptide murein units (uncrosslinked, middle of chain)  (periplasm)

37. murein lytic transglycosylase (murein3p3p) (periplasm)
   two linked disacharide tripeptide murein units (uncrosslinked, middle of chain) -> 2 N-Acetyl-D-glucosamine(anhydrous)N-Acetylmuramyl-tripeptide  (periplasm)
   Genes: emtA [b1193] or mltC [b2963] or mltF [b2558] or slt [b4392] or mltA [b2813] or mltB [b2701]

38. murein L,D-endopeptidase (murein5px3p) (periplasm)
   H2O + two disacharide linked murein units, pentapeptide corsslinked tripeptide (A2pm->A2pm) (middle of chain) -> two linked disacharide pentapeptide and tripeptide murein units (uncrosslinked, middle of chain)  (periplasm)

Genes: mppA, oppB, oppC, oppD, oppF, ldcA, oppA, nagK, ampD, amiA, amiC, amiB, nagZ, ampG, ddpX, ycjG, anmK, mpaA, pepD, dacB, mepA, pbpG, mltF, mltC, slt, mltA, mltB, emtA, mpl